AGORA2 Coprococcus nov ERR2221394: Alanine and aspartate metabolism
Organism: Coprococcus nov ERR2221394
9 reactions and 9 genes.

1. Alanine glyoxylate aminotransferase (irreversible), EC 2.6.1.44
   L-alanine + glyoxylate => Glycine + Pyruvate  (cytosol)
   Genes: ERR2221394.contigs.RAST.CDS.3058 and ERR2221394.contigs.RAST.CDS.3058

2. Alanine dehydrogenase (EC 1.4.1.1)
   L-alanine + H2O + NAD+ <=> H+ + NADH + Ammonium + Pyruvate  (cytosol)
   Genes: ERR2221394.contigs.RAST.CDS.1318

3. Alanine Racemase, EC 5.1.1.1
   L-alanine <=> D-alanine  (cytosol)
   Genes: ERR2221394.contigs.RAST.CDS.2049

4. D-alanine--D-alanine ligase (EC 6.3.2.4)
   2 D-alanine + ATP => ADP + D-Alanyl-D-alanine + H+ + phosphate  (cytosol)

5. Argininosuccinate Synthase, EC 6.3.4.5
   L-aspartate + ATP + L-citrulline => AMP + N(omega)-(L-Arginino)succinate + H+ + Diphosphate  (cytosol)
   Genes: ERR2221394.contigs.RAST.CDS.2834

6. Argininosuccinate Lyase, EC 4.3.2.1
   N(omega)-(L-Arginino)succinate <=> L-arginine + Fumarate  (cytosol)
   Genes: ERR2221394.contigs.RAST.CDS.1463

7. Asparagine Synthase (Glutamine-Hydrolysing), EC 6.3.5.4
   L-aspartate + ATP + L-glutamine + H2O => AMP + L-asparagine + L-glutamate + H+ + Diphosphate  (cytosol)
   Genes: ERR2221394.contigs.RAST.CDS.2148

8. Aspartate Transaminase, EC 2.6.1.1
   2-Oxoglutarate + L-aspartate <=> L-glutamate + Oxaloacetate  (cytosol)
   Genes: ERR2221394.contigs.RAST.CDS.3225 or ERR2221394.contigs.RAST.CDS.1800

9. asparagine synthetase, EC 6.3.1.1
   L-aspartate + ATP + Ammonium => AMP + L-asparagine + H+ + Diphosphate  (cytosol)
   Genes: ERR2221394.contigs.RAST.CDS.1561

Genes: ERR2221394.contigs.RAST.CDS.3058, ERR2221394.contigs.RAST.CDS.1318, ERR2221394.contigs.RAST.CDS.2049, ERR2221394.contigs.RAST.CDS.1463, ERR2221394.contigs.RAST.CDS.2834, ERR2221394.contigs.RAST.CDS.2148, ERR2221394.contigs.RAST.CDS.1561, ERR2221394.contigs.RAST.CDS.3225, ERR2221394.contigs.RAST.CDS.1800